tetrahydrofolate biosynthesis in an organism or community that the file does not name
Subsystem of L_lactis_310 (DriesClose/Validation-PaRMMoSaHN), a genome-scale metabolic model of an organism or community that the file does not name. It holds 10 reactions and 2 genes.

1. 10-Formyltetrahydrofolate:L-glutamate ligase (ADP-forming) (rxn01210_c0), EC 6.3.2.12
   ATP + L-Glutamate + 10-Formyltetrahydrofolate → Phosphate + H+ + ADP + 10-Formyl-THF-L-glutamate  (cytosol)
   Genes: MAHDIM_06590
   MetaNetX MNXR107108

2. 2-amino-4-hydroxy-6-hydroxymethyl-7,8-dihydropteridine:4-aminobenzoate 2-amino-4-hydroxydihydropteridine-6-methenyltransferase (rxn02200_c0), EC 2.5.1.15
   ABEE + 6-hydroxymethyl dihydropterin → H2O + Dihydropteroate  (cytosol)
   MetaNetX MNXR107926

3. 7,8-dihydropteroate:L-glutamate ligase (ADP-forming) (rxn01603_c0), EC 6.3.2.12
   ATP + L-Glutamate + Dihydropteroate → Phosphate + H+ + ADP + Dihydrofolate  (cytosol)
   Genes: MAHDIM_06590
   MetaNetX MNXR97403

4. 5,6,7,8-Tetrahydrofolate:NAD+ oxidoreductase (rxn00684_c0), EC 1.5.1.3, 1.5.1.4
   NAD + Tetrahydrofolate ⇌ H+ + NADH + Dihydrofolate  (cytosol)
   Genes: MAHDIM_06550
   KEGG R00936; MetaNetX MNXR97402

5. 5,6,7,8-Tetrahydrofolate:NADP+ oxidoreductase (rxn00686_c0), EC 1.5.1.3, 1.5.1.4
   NADP + Tetrahydrofolate ⇌ H+ + NADPH + Dihydrofolate  (cytosol)
   Genes: MAHDIM_06550
   KEGG R00939; MetaNetX MNXR97401

6. Dihydrofolate:NAD+ oxidoreductase (rxn01601_c0), EC 1.5.1.3, 1.5.1.4
   NAD + Dihydrofolate ⇌ H+ + NADH + Folate  (cytosol)
   Genes: MAHDIM_06550
   KEGG R02235; MetaNetX MNXR97399

7. Dihydrofolate:NADP+ oxidoreductase (rxn01602_c0), EC 1.5.1.3, 1.5.1.4
   H+ + NADPH + Folate → NADP + Dihydrofolate  (cytosol)
   Genes: MAHDIM_06550
   KEGG R02236; MetaNetX MNXR97400

8. 5,6,7,8-tetrahydrofolate:NADP+ oxidoreductase (rxn12649_c0), EC 1.5.1.3, 1.5.1.4
   2 H+ + 2 NADPH + Folate → 2 NADP + Tetrahydrofolate  (cytosol)
   Genes: MAHDIM_06550
   KEGG R00940; MetaNetX MNXR104810

9. 5,6,7,8-Tetrahydrofolate:NAD+ oxidoreductase (rxn14120_c0), EC 1.5.1.3, 1.5.1.4
   2 H+ + 2 NADH + Folate → 2 NAD + Tetrahydrofolate  (cytosol)
   Genes: MAHDIM_06550
   KEGG R00937; MetaNetX MNXR104809

10. 2-amino-4-hydroxy-6-hydroxymethyl-7,8-dihydropteridine-diphosphate:4-aminobenzoate 2-amino-4-hydroxydihydropteridine-6-methenyltransferase (rxn02201_c0), EC 2.5.1.15
   ABEE + 2-Amino-4-hydroxy-6-hydroxymethyl-7-8-dihydropteridinediphosphate → PPi + H+ + Dihydropteroate  (cytosol)
   MetaNetX MNXR97439